# Lipoic acid metabolism - Klebsiella pneumoniae 34618
KEGG pathway kpnu00785
Organism: Klebsiella pneumoniae 34618 (Prokaryotes > Bacteria > Enterobacteria > Klebsiella)
The steps and any description are KEGG's general ones. This genome's genes are matched to them by orthology.
Class: Metabolism > Metabolism of cofactors and vitamins

Pyruvate oxidation, pyruvate => acetyl-CoA (module M00307, complete in this genome)
(1) Pyruvate + Thiamin diphosphate => 2-(alpha-Hydroxyethyl)thiamine diphosphate. Pyruvate + Thiamin diphosphate <=> 2-(alpha-Hydroxyethyl)thiamine diphosphate + CO2 (R00014, EC 1.2.4.1). Catalysed by pyruvate dehydrogenase E1 component: aceE (LI86_22140).
(2) 2-(alpha-Hydroxyethyl)thiamine diphosphate + Enzyme N6-(lipoyl)lysine <=> [Dihydrolipoyllysine-residue acetyltransferase] S-acetyldihydrolipoyllysine + Thiamin diphosphate (R03270, EC 1.2.4.1). Catalysed by pyruvate dehydrogenase E1 component: aceE.
(3) [Dihydrolipoyllysine-residue acetyltransferase] S-acetyldihydrolipoyllysine => Acetyl-CoA + Enzyme N6-(dihydrolipoyl)lysine. Acetyl-CoA + Enzyme N6-(dihydrolipoyl)lysine <=> CoA + [Dihydrolipoyllysine-residue acetyltransferase] S-acetyldihydrolipoyllysine (R02569, EC 2.3.1.12). Catalysed by pyruvate dehydrogenase E2 component (dihydrolipoyllysine-residue acetyltransferase): aceF (LI86_22135), LI86_21330.
  Alternative to steps 1-3: Pyruvate => Acetyl-CoA. Pyruvate + CoA + NAD+ <=> Acetyl-CoA + CO2 + NADH + H+ (R00209, EC 1.2.1.104). Catalysed by pyruvate dehydrogenase E1 component: aceE; dihydrolipoyl dehydrogenase: LI86_22130, LI86_21335; pyruvate dehydrogenase E2 component (dihydrolipoyllysine-residue acetyltransferase): aceF, LI86_21330. Alternatively: 2 Reduced ferredoxin + Acetyl-CoA + CO2 + 2 H+ <=> 2 Oxidized ferredoxin + Pyruvate + CoA (R01196, EC 1.2.7.1). Catalysed by pyruvate-ferredoxin/flavodoxin oxidoreductase: LI86_14350. Alternatively: Pyruvate + CoA + Oxidized flavodoxin <=> Acetyl-CoA + CO2 + Reduced flavodoxin (R10866, EC 1.2.8.1). Catalysed by pyruvate-ferredoxin/flavodoxin oxidoreductase: LI86_14350.
(4) Enzyme N6-(dihydrolipoyl)lysine <=> Enzyme N6-(lipoyl)lysine. Enzyme N6-(dihydrolipoyl)lysine + NAD+ <=> Enzyme N6-(lipoyl)lysine + NADH + H+ (R07618, EC 1.8.1.4). Catalysed by dihydrolipoyl dehydrogenase: LI86_22130, LI86_21335.

Lipoic acid biosynthesis, plants and bacteria, octanoyl-ACP => dihydrolipoyl-E2/H (module M00881, complete in this genome)
(1) Octanoyl-[acp] => [Lipoyl-carrier protein E2]-N6-octanoyl-L-lysine. Octanoyl-[acp] + Lipoyl-carrier protein E2 <=> [Lipoyl-carrier protein E2]-N6-octanoyl-L-lysine + Acyl-carrier protein (R12427, EC 2.3.1.181). Catalysed by lipoyl(octanoyl) transferase: LI86_18785.
(2) [Lipoyl-carrier protein E2]-N6-octanoyl-L-lysine => Enzyme N6-(dihydrolipoyl)lysine. [Lipoyl-carrier protein E2]-N6-octanoyl-L-lysine + [Fe-S] cluster scaffold protein carrying a [4Fe-4S]2+ cluster + 2 S-Adenosyl-L-methionine + 2 Reduced [2Fe-2S] ferredoxin + 8 H+ <=> Enzyme N6-(dihydrolipoyl)lysine + [Fe-S] cluster scaffold protein + 2 Hydrogen sulfide + 4 Fe2+ + 2 L-Methionine + 2 5'-Deoxyadenosine + 2 Oxidized [2Fe-2S] ferredoxin (R12423, EC 2.8.1.8). Catalysed by lipoyl synthase: LI86_18795.
(3) From the substrate of step 1: Octanoyl-[acp] => [Glycine cleavage system H]-N6-octanoyl-L-lysine. Octanoyl-[acp] + Glycine cleavage system H <=> [Glycine cleavage system H]-N6-octanoyl-L-lysine + Acyl-carrier protein (R12428, EC 2.3.1.181). Catalysed by lipoyl(octanoyl) transferase: LI86_18785.
(4) [Glycine cleavage system H]-N6-octanoyl-L-lysine => Dihydrolipoylprotein. [Glycine cleavage system H]-N6-octanoyl-L-lysine + [Fe-S] cluster scaffold protein carrying a [4Fe-4S]2+ cluster + 2 S-Adenosyl-L-methionine + 2 Reduced [2Fe-2S] ferredoxin + 8 H+ <=> Dihydrolipoylprotein + [Fe-S] cluster scaffold protein + 2 Hydrogen sulfide + 4 Fe2+ + 2 L-Methionine + 2 5'-Deoxyadenosine + 2 Oxidized [2Fe-2S] ferredoxin (R12424, EC 2.8.1.8). Catalysed by lipoyl synthase: LI86_18795.

Glycine cleavage system (module M00621, complete in this genome)
(1) Glycine + Lipoylprotein <=> [Protein]-S8-aminomethyldihydrolipoyllysine + CO2 (R03425, EC 1.4.4.2). Catalysed by glycine cleavage system P protein (glycine dehydrogenase): LI86_04410.
(2) [Protein]-S8-aminomethyldihydrolipoyllysine + Tetrahydrofolate <=> Dihydrolipoylprotein + 5,10-Methylenetetrahydrofolate + Ammonia (R04125, EC 2.1.2.10). Catalysed by glycine cleavage system T protein (aminomethyltransferase): gcvT (LI86_04400).
(3) Dihydrolipoylprotein <=> Lipoylprotein. Dihydrolipoylprotein + NAD+ <=> Lipoylprotein + NADH + H+ (R03815, EC 1.8.1.4). Catalysed by dihydrolipoyl dehydrogenase: LI86_22130, LI86_21335.
(4) From the substrate of step 2: Glycine + Tetrahydrofolate => Ammonia + 5,10-Methylenetetrahydrofolate. Glycine + Tetrahydrofolate + NAD+ <=> 5,10-Methylenetetrahydrofolate + Ammonia + CO2 + NADH + H+ (R01221, EC 1.4.1.27). Catalysed by glycine cleavage system P protein (glycine dehydrogenase): LI86_04410; dihydrolipoyl dehydrogenase: LI86_22130, LI86_21335; glycine cleavage system T protein (aminomethyltransferase): gcvT; glycine cleavage system H protein: LI86_04405.

Further reactions
  2-Oxoglutarate + Thiamin diphosphate => 3-Carboxy-1-hydroxypropyl-ThPP. 2-Oxoglutarate + Thiamin diphosphate <=> 3-Carboxy-1-hydroxypropyl-ThPP + CO2 (R00621, EC 1.2.4.2). Catalysed by 2-oxoglutarate dehydrogenase E1 component: LI86_18410.
  3-Carboxy-1-hydroxypropyl-ThPP + Enzyme N6-(lipoyl)lysine <=> [Dihydrolipoyllysine-residue succinyltransferase] S-succinyldihydrolipoyllysine + Thiamin diphosphate (R03316, EC 1.2.4.2). Catalysed by 2-oxoglutarate dehydrogenase E1 component: LI86_18410.
  [Dihydrolipoyllysine-residue succinyltransferase] S-glutaryldihydrolipoyllysine => Enzyme N6-(dihydrolipoyl)lysine + Glutaryl-CoA. Glutaryl-CoA + Enzyme N6-(dihydrolipoyl)lysine <=> CoA + [Dihydrolipoyllysine-residue succinyltransferase] S-glutaryldihydrolipoyllysine (R02571, EC 2.3.1.61). Catalysed by 2-oxoglutarate dehydrogenase E2 component (dihydrolipoamide succinyltransferase): LI86_18405.
  [Dihydrolipoyllysine-residue succinyltransferase] S-succinyldihydrolipoyllysine => Succinyl-CoA + Enzyme N6-(dihydrolipoyl)lysine. Succinyl-CoA + Enzyme N6-(dihydrolipoyl)lysine <=> CoA + [Dihydrolipoyllysine-residue succinyltransferase] S-succinyldihydrolipoyllysine (R02570, EC 2.3.1.61). Catalysed by 2-oxoglutarate dehydrogenase E2 component (dihydrolipoamide succinyltransferase): LI86_18405.
  (R)-Lipoate => Lipoyl-AMP. ATP + (R)-Lipoate <=> Diphosphate + Lipoyl-AMP (R07770, EC 6.3.1.20). Catalysed by lipoate---protein ligase: lplA (LI86_22855).
  Octanoic acid => [Lipoyl-carrier protein E2]-N6-octanoyl-L-lysine. ATP + Octanoic acid + Lipoyl-carrier protein E2 <=> [Lipoyl-carrier protein E2]-N6-octanoyl-L-lysine + AMP + Diphosphate (R12429, EC 6.3.1.20). Catalysed by lipoate---protein ligase: lplA.
  (R)-Lipoate => Lipoylprotein. ATP + (R)-Lipoate + Glycine cleavage system H <=> Lipoylprotein + AMP + Diphosphate (R12433, EC 6.3.1.20). Catalysed by lipoate---protein ligase: lplA.
  Dihydrolipoate => Dihydrolipoyl-AMP. ATP + Dihydrolipoate <=> Dihydrolipoyl-AMP + Diphosphate (R12434). Catalysed by lipoate---protein ligase: lplA.
  (R)-Lipoate => Enzyme N6-(lipoyl)lysine. ATP + (R)-Lipoate + Lipoyl-carrier protein E2 <=> Enzyme N6-(lipoyl)lysine + AMP + Diphosphate (R12449, EC 6.3.1.20). Catalysed by lipoate---protein ligase: lplA.

Modules complete in this genome
  Glycine cleavage system (M00621)
  Pyruvate oxidation, pyruvate => acetyl-CoA (M00307)
  Lipoic acid biosynthesis, plants and bacteria, octanoyl-ACP => dihydrolipoyl-E2/H (M00881)
